Glycolysis / Gluconeogenesis in Ruthia magnifica subsp. Calyptogena magnifica
Subsystem of Path2Models BMID000000142044, a genome-scale metabolic model of Ruthia magnifica subsp. Calyptogena magnifica. It holds 20 reactions and 16 genes.
The model assigns no subsystems; reactions are grouped by the KEGG pathway of their KEGG reaction, so a group may be only a fragment of its pathway. Arrows are two-way because the pipeline did not curate directions.

- D-fructofuranose 1,6-bisphosphate(4-) <-> D-glyceraldehyde 3-phosphate + glycerone phosphate in the intracellular. D-fructose-1,6-bisphosphate D-glyceraldehyde-3-phosphate-lyase (glycerone-phosphate-forming) (EC 4.1.2.13), encoded by Rmag_0067. KEGG R01068, R01070.
- H(+) + NADH(2-) + 3-phosphonato-D-glyceroyl phosphate(4-) <-> D-glyceraldehyde 3-phosphate + NAD(+) + phosphate in the intracellular. D-glyceraldehyde-3-phosphate:NAD+ oxidoreductase (phosphorylating) (EC 1.2.1.12, 1.2.1.13, 1.2.1.59), encoded by Rmag_0063. KEGG R01061.
- glycerone phosphate <-> D-glyceraldehyde 3-phosphate in the intracellular. D-glyceraldehyde-3-phosphate aldose-ketose-isomerase (EC 5.3.1.1), encoded by Rmag_1076. KEGG R01015.
- H(+) + 3-phosphonato-D-glyceroyl phosphate(4-) + NADPH <-> NADP(+) + D-glyceraldehyde 3-phosphate + phosphate in the intracellular. D-glyceraldehyde-3-phosphate:NADP+ oxidoreductase (phosphorylating) (EC 1.2.1.13, 1.2.1.59), encoded by Rmag_0063. KEGG R01063.
- H(+) + NADH(2-) + Enzyme N6-(lipoyl)lysine <-> dihydrolipoylprotein + NAD(+) in the intracellular. enzyme N6-(dihydrolipoyl)lysine:NAD+ oxidoreductase (EC 1.8.1.4), encoded by Rmag_0963 or Rmag_0458 or Rmag_0962. KEGG R07618.
- dihydrolipoylprotein + acetyl-CoA(4-) <-> CoA + [Dihydrolipoyllysine-residue acetyltransferase] S-acetyldihydrolipoyllysine in the intracellular. acetyl-CoA:enzyme N6-(dihydrolipoyl)lysine S-acetyltransferase (EC 2.3.1.12), encoded by Rmag_0962 or Rmag_0458 or Rmag_0963. KEGG R02569.
- H(+) + [Dihydrolipoyllysine-residue acetyltransferase] S-acetyldihydrolipoyllysine + Thiamine diphosphate <-> 2-Hydroxyethyl-ThPP + Enzyme N6-(lipoyl)lysine in the intracellular. R03270 (EC 1.2.4.1), encoded by Rmag_0458 or Rmag_0962 or Rmag_0963. KEGG R03270.
- H(+) + H(+) + pyruvate + Thiamine diphosphate <-> CO(2) + 2-Hydroxyethyl-ThPP in the intracellular. pyruvate:thiamin diphosphate acetaldehydetransferase (decarboxylating) (EC 1.2.4.1, 2.2.1.6, 4.1.1.1), encoded by Rmag_0458 or Rmag_0445 or Rmag_0446 or Rmag_0962 or Rmag_0963. KEGG R00014.
- H(+) + CO(2) + reduced ferredoxin + acetyl-CoA(4-) <-> CoA + oxidized ferredoxin + pyruvate in the intracellular. pyruvate:ferredoxin 2-oxidoreductase (CoA-acetylating) (EC 1.2.7.-, 1.2.7.1), encoded by Rmag_0458 or Rmag_0962 or Rmag_0963. KEGG R01196.
- pyruvate + ATP <-> H(+) + ADP + phosphoenolpyruvate in the intracellular. ATP:pyruvate 2-O-phosphotransferase (EC 2.7.1.40), encoded by Rmag_0066 or Rmag_0381. KEGG R00200.
- H2O + phosphoenolpyruvate <-> 2-phospho-D-glycerate in the intracellular. 2-phospho-D-glycerate hydro-lyase (phosphoenolpyruvate-forming) (EC 4.2.1.11), encoded by Rmag_0351. KEGG R00658.
- 3-phospho-D-glycerate <-> 2-phospho-D-glycerate in the intracellular. 2-Phospho-D-glycerate 2,3-phosphomutase (EC 5.4.2.1, 5.4.2.4), encoded by Rmag_1070. KEGG R01518.
- H(+) + D-fructofuranose 1,6-bisphosphate(4-) + ADP <-> ATP + beta-D-fructofuranose 6-phosphate(2-) in the intracellular. ATP:D-fructose-6-phosphate 1-phosphotransferase (EC 2.7.1.11), encoded by Rmag_0094. KEGG R00756, R04779.
- beta-D-fructofuranose 6-phosphate(2-) <-> alpha-D-glucose 6-phosphate(2-) in the intracellular. alpha-D-Glucose 6-phosphate ketol-isomerase (EC 5.3.1.9), encoded by Rmag_0884. KEGG R02740.
- alpha-D-glucose 6-phosphate(2-) <-> alpha-D-glucose 1-phosphate(2-) in the intracellular. alpha-D-Glucose 1-phosphate 1,6-phosphomutase (EC 5.4.2.10, 5.4.2.2, 5.4.2.5, 5.4.2.6, 5.4.2.8), encoded by Rmag_0456. KEGG R00959.
- alpha-D-glucose 6-phosphate(2-) <-> beta-D-glucose 6-phosphate(2-) in the intracellular. alpha-D-Glucose 6-phosphate ketol-isomerase (EC 5.1.3.15, 5.3.1.9), encoded by Rmag_0884. KEGG R02739.
- beta-D-fructofuranose 6-phosphate(2-) <-> beta-D-glucose 6-phosphate(2-) in the intracellular. D-glucose-6-phosphate aldose-ketose-isomerase (EC 5.3.1.9), encoded by Rmag_0884. KEGG R00771, R03321.
- H2O + D-fructofuranose 1,6-bisphosphate(4-) <-> beta-D-fructofuranose 6-phosphate(2-) + phosphate in the intracellular. D-Fructose-1,6-bisphosphate 1-phosphohydrolase (EC 3.1.3.11), encoded by Rmag_0094. KEGG R00762, R04780.
- H(+) + AMP + D-fructofuranose 1,6-bisphosphate(4-) <-> ADP + beta-D-fructofuranose 6-phosphate(2-) in the intracellular. ADP:D-fructose-6-phosphate 1-phosphotransferase (EC 2.7.1.146), encoded by Rmag_0094. KEGG R05805, R09084.
- 3-phosphonato-D-glyceroyl phosphate(4-) + ADP <-> 3-phospho-D-glycerate + ATP in the intracellular. ATP:3-phospho-D-glycerate 1-phosphotransferase (EC 2.7.2.3), encoded by Rmag_0065. KEGG R01512.